Arnold2014_WT_Cntl_Loopless (HAHerrmann/FluxSamplingCol0Fum2): proline degradation
Organism: Arabidopsis thaliana
5 reactions and 3 genes.

reaction | equation | compartment | EC | gene rule | PMID
ProDHNAD_m: Pro dehydrogenase | Proline + NAD+ => 1-Pyrroline-5-carboxylate + NADH + 2 H+, proton | mitochondrion | 1.5.99.8 | ERD5 [AT3G30775] or AT5G38710 | -
P5CDHNAD_m: P5C dehydrogenase | 2 H2O, water + NAD+ + 1-Pyrroline-5-carboxylate => H+, proton + Glutamate + NADH | mitochondrion | 1.5.1.12 | ALDH12A1 [AT5G62530] | -
P5CDHNADP_m: P5C dehydrogenase | 2 H2O, water + 1-Pyrroline-5-carboxylate + NADP+ => H+, proton + Glutamate + NADPH | mitochondrion | 1.5.1.12 | ALDH12A1 [AT5G62530] | - Closed in the default model.
ProDHNADP_m: Pro dehydrogenase | Proline + NADP+ => 1-Pyrroline-5-carboxylate + 2 H+, proton + NADPH | mitochondrion | 1.5.99.8 | ERD5 [AT3G30775] or AT5G38710 | -
P5CDHNAD_h: P5C dehydrogenase | NAD+ + 1-Pyrroline-5-carboxylate + 2 H2O, water => H+, proton + NADH + Glutamate | chloroplast | 1.5.1.12 | ALDH12A1 [AT5G62530] | - Closed in the default model.